# Fatty acid biosynthesis - Burkholderia mallei 6
KEGG pathway bmae00061
Organism: Burkholderia mallei 6 (Prokaryotes > Bacteria > Betaproteobacteria > Burkholderia)
Derived from the reference map by orthology, which does not show that the pathway is active here.
Class: Metabolism > Lipid metabolism

Fatty acid biosynthesis, elongation (module M00083, complete in this genome)
(1) Acetyl-[acyl-carrier protein] + Malonyl-[acyl-carrier protein] => Acetoacetyl-[acp]. Acetyl-[acyl-carrier protein] + Malonyl-[acyl-carrier protein] <=> Acetoacetyl-[acp] + CO2 + Acyl-carrier protein (R04355, EC 2.3.1.179). Catalysed by 3-oxoacyl-[acyl-carrier-protein] synthase II: fabF (DM78_1130).
(2) Acetoacetyl-[acp] <=> (3R)-3-Hydroxybutanoyl-[acyl-carrier protein]. (3R)-3-Hydroxybutanoyl-[acyl-carrier protein] + NADP+ <=> Acetoacetyl-[acp] + NADPH + H+ (R04533, EC 1.1.1.100). Catalysed by 3-oxoacyl-[acyl-carrier protein] reductase: fabG (DM78_1128), DM78_2078, DM78_2423, DM78_3287, DM78_3808.
(3) (3R)-3-Hydroxybutanoyl-[acyl-carrier protein] <=> But-2-enoyl-[acyl-carrier protein]. (3R)-3-Hydroxybutanoyl-[acyl-carrier protein] <=> But-2-enoyl-[acyl-carrier protein] + H2O (R04428, EC 4.2.1.59). Catalysed by 3-hydroxyacyl-[acyl-carrier-protein] dehydratase: fabZ (DM78_1859).
(4) But-2-enoyl-[acyl-carrier protein] <=> Butyryl-[acp]. Butyryl-[acp] + NAD+ <=> But-2-enoyl-[acyl-carrier protein] + NADH + H+ (R04429, EC 1.3.1.9). Catalysed by enoyl-[acyl-carrier protein] reductase I: fabI (DM78_1918), DM78_3483; enoyl-[acyl-carrier protein] reductase / trans-2-enoyl-CoA reductase (NAD+): DM78_2182. Alternatively: Butyryl-[acp] + NADP+ <=> But-2-enoyl-[acyl-carrier protein] + NADPH + H+ (R04430, EC 1.3.1.10). Catalysed by enoyl-[acyl-carrier protein] reductase I: fabI, DM78_3483.
(5) Butyryl-[acp] + Malonyl-[acyl-carrier protein] => 3-Oxohexanoyl-[acp]. Butyryl-[acp] + Malonyl-[acyl-carrier protein] <=> 3-Oxohexanoyl-[acp] + CO2 + Acyl-carrier protein (R04952, EC 2.3.1.179). Catalysed by 3-oxoacyl-[acyl-carrier-protein] synthase II: fabF.
(6) 3-Oxohexanoyl-[acp] <=> (3R)-3-Hydroxyhexanoyl-[acyl-carrier protein]. (3R)-3-Hydroxyhexanoyl-[acyl-carrier protein] + NADP+ <=> 3-Oxohexanoyl-[acp] + NADPH + H+ (R04953, EC 1.1.1.100). Catalysed by 3-oxoacyl-[acyl-carrier protein] reductase: fabG, DM78_2078, DM78_2423, DM78_3287, DM78_3808.
(7) (3R)-3-Hydroxyhexanoyl-[acyl-carrier protein] <=> trans-Hex-2-enoyl-[acp]. (3R)-3-Hydroxyhexanoyl-[acyl-carrier protein] <=> trans-Hex-2-enoyl-[acp] + H2O (R04954, EC 4.2.1.59). Catalysed by 3-hydroxyacyl-[acyl-carrier-protein] dehydratase: fabZ.
(8) trans-Hex-2-enoyl-[acp] <=> Hexanoyl-[acp]. Hexanoyl-[acp] + NAD+ <=> trans-Hex-2-enoyl-[acp] + NADH + H+ (R04955, EC 1.3.1.9). Catalysed by enoyl-[acyl-carrier protein] reductase I: fabI, DM78_3483; enoyl-[acyl-carrier protein] reductase / trans-2-enoyl-CoA reductase (NAD+): DM78_2182. Alternatively: Hexanoyl-[acp] + NADP+ <=> trans-Hex-2-enoyl-[acp] + NADPH + H+ (R04956, EC 1.3.1.10). Catalysed by enoyl-[acyl-carrier protein] reductase I: fabI, DM78_3483.
(9) Hexanoyl-[acp] + Malonyl-[acyl-carrier protein] => 3-Oxooctanoyl-[acp]. Hexanoyl-[acp] + Malonyl-[acyl-carrier protein] <=> 3-Oxooctanoyl-[acp] + CO2 + Acyl-carrier protein (R04957, EC 2.3.1.179). Catalysed by 3-oxoacyl-[acyl-carrier-protein] synthase II: fabF.
(10) 3-Oxooctanoyl-[acp] <=> (3R)-3-Hydroxyoctanoyl-[acyl-carrier protein]. (3R)-3-Hydroxyoctanoyl-[acyl-carrier protein] + NADP+ <=> 3-Oxooctanoyl-[acp] + NADPH + H+ (R04536, EC 1.1.1.100). Catalysed by 3-oxoacyl-[acyl-carrier protein] reductase: fabG, DM78_2078, DM78_2423, DM78_3287, DM78_3808.
(11) (3R)-3-Hydroxyoctanoyl-[acyl-carrier protein] <=> trans-Oct-2-enoyl-[acp]. (3R)-3-Hydroxyoctanoyl-[acyl-carrier protein] <=> trans-Oct-2-enoyl-[acp] + H2O (R04537, EC 4.2.1.59). Catalysed by 3-hydroxyacyl-[acyl-carrier-protein] dehydratase: fabZ.
(12) trans-Oct-2-enoyl-[acp] <=> Octanoyl-[acp]. Octanoyl-[acp] + NAD+ <=> trans-Oct-2-enoyl-[acp] + NADH + H+ (R04958, EC 1.3.1.9). Catalysed by enoyl-[acyl-carrier protein] reductase I: fabI, DM78_3483; enoyl-[acyl-carrier protein] reductase / trans-2-enoyl-CoA reductase (NAD+): DM78_2182. Alternatively: Octanoyl-[acp] + NADP+ <=> trans-Oct-2-enoyl-[acp] + NADPH + H+ (R04959, EC 1.3.1.10). Catalysed by enoyl-[acyl-carrier protein] reductase I: fabI, DM78_3483.
(13) Octanoyl-[acp] + Malonyl-[acyl-carrier protein] => 3-Oxodecanoyl-[acp]. Octanoyl-[acp] + Malonyl-[acyl-carrier protein] <=> 3-Oxodecanoyl-[acp] + CO2 + Acyl-carrier protein (R04960, EC 2.3.1.179). Catalysed by 3-oxoacyl-[acyl-carrier-protein] synthase II: fabF.
(14) 3-Oxodecanoyl-[acp] <=> (3R)-3-Hydroxydecanoyl-[acyl-carrier protein]. (3R)-3-Hydroxydecanoyl-[acyl-carrier protein] + NADP+ <=> 3-Oxodecanoyl-[acp] + NADPH (R04534, EC 1.1.1.100). Catalysed by 3-oxoacyl-[acyl-carrier protein] reductase: fabG, DM78_2078, DM78_2423, DM78_3287, DM78_3808.
(15) (3R)-3-Hydroxydecanoyl-[acyl-carrier protein] <=> trans-Dec-2-enoyl-[acp]. (3R)-3-Hydroxydecanoyl-[acyl-carrier protein] <=> trans-Dec-2-enoyl-[acp] + H2O (R04535, EC 4.2.1.59). Catalysed by 3-hydroxyacyl-[acyl-carrier-protein] dehydratase: fabZ.
(16) trans-Dec-2-enoyl-[acp] <=> Decanoyl-[acp]. Decanoyl-[acp] + NAD+ <=> trans-Dec-2-enoyl-[acp] + NADH + H+ (R04961, EC 1.3.1.9). Catalysed by enoyl-[acyl-carrier protein] reductase I: fabI, DM78_3483; enoyl-[acyl-carrier protein] reductase / trans-2-enoyl-CoA reductase (NAD+): DM78_2182. Alternatively: Decanoyl-[acp] + NADP+ <=> trans-Dec-2-enoyl-[acp] + NADPH + H+ (R04962, EC 1.3.1.10). Catalysed by enoyl-[acyl-carrier protein] reductase I: fabI, DM78_3483.
(17) Decanoyl-[acp] + Malonyl-[acyl-carrier protein] => 3-Oxododecanoyl-[acp]. Decanoyl-[acp] + Malonyl-[acyl-carrier protein] <=> 3-Oxododecanoyl-[acp] + CO2 + Acyl-carrier protein (R04963, EC 2.3.1.179). Catalysed by 3-oxoacyl-[acyl-carrier-protein] synthase II: fabF.
(18) 3-Oxododecanoyl-[acp] <=> (3R)-3-Hydroxydodecanoyl-[acyl-carrier protein]. (3R)-3-Hydroxydodecanoyl-[acyl-carrier protein] + NADP+ <=> 3-Oxododecanoyl-[acp] + NADPH + H+ (R04964, EC 1.1.1.100). Catalysed by 3-oxoacyl-[acyl-carrier protein] reductase: fabG, DM78_2078, DM78_2423, DM78_3287, DM78_3808.
(19) (3R)-3-Hydroxydodecanoyl-[acyl-carrier protein] <=> trans-Dodec-2-enoyl-[acp]. (3R)-3-Hydroxydodecanoyl-[acyl-carrier protein] <=> trans-Dodec-2-enoyl-[acp] + H2O (R04965, EC 4.2.1.59). Catalysed by 3-hydroxyacyl-[acyl-carrier-protein] dehydratase: fabZ.
(20) trans-Dodec-2-enoyl-[acp] <=> Dodecanoyl-[acyl-carrier protein]. Dodecanoyl-[acyl-carrier protein] + NAD+ <=> trans-Dodec-2-enoyl-[acp] + NADH + H+ (R04724, EC 1.3.1.9). Catalysed by enoyl-[acyl-carrier protein] reductase I: fabI, DM78_3483; enoyl-[acyl-carrier protein] reductase / trans-2-enoyl-CoA reductase (NAD+): DM78_2182. Alternatively: Dodecanoyl-[acyl-carrier protein] + NADP+ <=> trans-Dodec-2-enoyl-[acp] + NADPH + H+ (R04725, EC 1.3.1.10). Catalysed by enoyl-[acyl-carrier protein] reductase I: fabI, DM78_3483.
(21) Dodecanoyl-[acyl-carrier protein] + Malonyl-[acyl-carrier protein] => 3-Oxotetradecanoyl-[acp]. Dodecanoyl-[acyl-carrier protein] + Malonyl-[acyl-carrier protein] <=> 3-Oxotetradecanoyl-[acp] + CO2 + Acyl-carrier protein (R04726, EC 2.3.1.179). Catalysed by 3-oxoacyl-[acyl-carrier-protein] synthase II: fabF.
(22) 3-Oxotetradecanoyl-[acp] <=> (3R)-3-Hydroxytetradecanoyl-[acyl-carrier protein]. (3R)-3-Hydroxytetradecanoyl-[acyl-carrier protein] + NADP+ <=> 3-Oxotetradecanoyl-[acp] + NADPH + H+ (R04566, EC 1.1.1.100). Catalysed by 3-oxoacyl-[acyl-carrier protein] reductase: fabG, DM78_2078, DM78_2423, DM78_3287, DM78_3808.
(23) (3R)-3-Hydroxytetradecanoyl-[acyl-carrier protein] <=> trans-Tetradec-2-enoyl-[acp]. (3R)-3-Hydroxytetradecanoyl-[acyl-carrier protein] <=> trans-Tetradec-2-enoyl-[acp] + H2O (R04568, EC 4.2.1.59). Catalysed by 3-hydroxyacyl-[acyl-carrier-protein] dehydratase: fabZ.
(24) trans-Tetradec-2-enoyl-[acp] <=> Tetradecanoyl-[acp]. Tetradecanoyl-[acp] + NAD+ <=> trans-Tetradec-2-enoyl-[acp] + NADH + H+ (R04966, EC 1.3.1.9). Catalysed by enoyl-[acyl-carrier protein] reductase I: fabI, DM78_3483; enoyl-[acyl-carrier protein] reductase / trans-2-enoyl-CoA reductase (NAD+): DM78_2182. Alternatively: Tetradecanoyl-[acp] + NADP+ <=> trans-Tetradec-2-enoyl-[acp] + NADPH + H+ (R04967, EC 1.3.1.10). Catalysed by enoyl-[acyl-carrier protein] reductase I: fabI, DM78_3483.
(25) Tetradecanoyl-[acp] + Malonyl-[acyl-carrier protein] => 3-Oxohexadecanoyl-[acp]. Tetradecanoyl-[acp] + Malonyl-[acyl-carrier protein] <=> 3-Oxohexadecanoyl-[acp] + CO2 + Acyl-carrier protein (R04968, EC 2.3.1.179). Catalysed by 3-oxoacyl-[acyl-carrier-protein] synthase II: fabF.
(26) 3-Oxohexadecanoyl-[acp] <=> (3R)-3-Hydroxypalmitoyl-[acyl-carrier protein]. (3R)-3-Hydroxypalmitoyl-[acyl-carrier protein] + NADP+ <=> 3-Oxohexadecanoyl-[acp] + NADPH + H+ (R04543, EC 1.1.1.100). Catalysed by 3-oxoacyl-[acyl-carrier protein] reductase: fabG, DM78_2078, DM78_2423, DM78_3287, DM78_3808.
(27) (3R)-3-Hydroxypalmitoyl-[acyl-carrier protein] <=> trans-Hexadec-2-enoyl-[acp]. (3R)-3-Hydroxypalmitoyl-[acyl-carrier protein] <=> trans-Hexadec-2-enoyl-[acp] + H2O (R04544, EC 4.2.1.59). Catalysed by 3-hydroxyacyl-[acyl-carrier-protein] dehydratase: fabZ.
(28) trans-Hexadec-2-enoyl-[acp] <=> Hexadecanoyl-[acp]. Hexadecanoyl-[acp] + NAD+ <=> trans-Hexadec-2-enoyl-[acp] + NADH + H+ (R04969, EC 1.3.1.9). Catalysed by enoyl-[acyl-carrier protein] reductase I: fabI, DM78_3483; enoyl-[acyl-carrier protein] reductase / trans-2-enoyl-CoA reductase (NAD+): DM78_2182. Alternatively: Hexadecanoyl-[acp] + NADP+ <=> trans-Hexadec-2-enoyl-[acp] + NADPH + H+ (R04970, EC 1.3.1.10). Catalysed by enoyl-[acyl-carrier protein] reductase I: fabI, DM78_3483.

Fatty acid biosynthesis, initiation (module M00082, complete in this genome)
(1) Acetyl-CoA <=> Malonyl-CoA. ATP + Acetyl-CoA + HCO3- <=> ADP + Orthophosphate + Malonyl-CoA (R00742, EC 6.4.1.2). Catalysed by acetyl-CoA carboxylase, biotin carboxylase subunit: accC (DM78_4821), accC (DM78_674); acetyl-CoA carboxylase carboxyl transferase subunit alpha: accA (DM78_1957); acetyl-CoA carboxylase carboxyl transferase subunit beta: accD (DM78_4225); acetyl-CoA carboxylase biotin carboxyl carrier protein: DM78_4822, accB (DM78_673).
(2) Malonyl-CoA => Malonyl-[acyl-carrier protein]. Malonyl-CoA + Acyl-carrier protein <=> CoA + Malonyl-[acyl-carrier protein] (R01626, EC 2.3.1.39). Catalysed by [acyl-carrier-protein] S-malonyltransferase: fabD (DM78_1127), mdcH (DM78_2260).
(3) From the substrate of step 1: Acetyl-CoA => Acetyl-[acyl-carrier protein]. Reaction R01624. No gene is listed for this step.
(4) Acetyl-[acyl-carrier protein] + Malonyl-[acyl-carrier protein] => Acetoacetyl-[acp]. Reaction R04355 (fabF), as in step 1 of module M00083.
Alternative to steps 3-4: Acetyl-CoA + Malonyl-[acyl-carrier protein] => Acetoacetyl-[acp]. Acetyl-CoA + Malonyl-[acyl-carrier protein] <=> Acetoacetyl-[acp] + CoA + CO2 (R10707, EC 2.3.1.180). Catalysed by 3-oxoacyl-[acyl-carrier-protein] synthase III: fabH (DM78_1126), fabH (DM78_802), fabH (DM78_804).

Further reactions
Hexadecanoic acid => Palmitoyl-CoA. ATP + Hexadecanoic acid + CoA <=> AMP + Palmitoyl-CoA + Diphosphate (R01280, EC 6.2.1.3). Catalysed by long-chain-fatty-acid---CoA ligase: DM78_1323, DM78_230, DM78_3194.
Acyl-[acyl-carrier protein] + Malonyl-[acyl-carrier protein] => 3-Oxoacyl-[acyl-carrier protein]. Acyl-[acyl-carrier protein] + Malonyl-[acyl-carrier protein] <=> 3-Oxoacyl-[acyl-carrier protein] + CO2 + Acyl-carrier protein (R02768, EC 2.3.1.179). Catalysed by 3-oxoacyl-[acyl-carrier-protein] synthase II: fabF.
3-Oxoacyl-[acyl-carrier protein] <=> (3R)-3-Hydroxyacyl-[acyl-carrier protein]. (3R)-3-Hydroxyacyl-[acyl-carrier protein] + NADP+ <=> 3-Oxoacyl-[acyl-carrier protein] + NADPH + H+ (R02767, EC 1.1.1.100). Catalysed by 3-oxoacyl-[acyl-carrier protein] reductase: fabG, DM78_2078, DM78_2423, DM78_3287, DM78_3808.
(3R)-3-Hydroxyacyl-[acyl-carrier protein] <=> trans-2,3-Dehydroacyl-[acyl-carrier protein]. (3R)-3-Hydroxyacyl-[acyl-carrier protein] <=> trans-2,3-Dehydroacyl-[acyl-carrier protein] + H2O (R10208, EC 4.2.1.59). Catalysed by 3-hydroxyacyl-[acyl-carrier-protein] dehydratase: fabZ.
trans-2,3-Dehydroacyl-[acyl-carrier protein] <=> Acyl-[acyl-carrier protein]. Acyl-[acyl-carrier protein] + NAD+ <=> trans-2,3-Dehydroacyl-[acyl-carrier protein] + NADH + H+ (R01403, EC 1.3.1.9). Catalysed by enoyl-[acyl-carrier protein] reductase I: fabI, DM78_3483; enoyl-[acyl-carrier protein] reductase / trans-2-enoyl-CoA reductase (NAD+): DM78_2182.
trans-2,3-Dehydroacyl-[acyl-carrier protein] <=> Acyl-[acyl-carrier protein]. Acyl-[acyl-carrier protein] + NADP+ <=> trans-2,3-Dehydroacyl-[acyl-carrier protein] + NADPH + H+ (R01404, EC 1.3.1.10). Catalysed by enoyl-[acyl-carrier protein] reductase I: fabI, DM78_3483.
Hexadecanoyl-[acp] + Malonyl-[acyl-carrier protein] => 3-Oxostearoyl-[acp]. Hexadecanoyl-[acp] + Malonyl-[acyl-carrier protein] <=> 3-Oxostearoyl-[acp] + Acyl-carrier protein + CO2 (R07762, EC 2.3.1.179). Catalysed by 3-oxoacyl-[acyl-carrier-protein] synthase II: fabF.
3-Oxostearoyl-[acp] <=> (3R)-3-Hydroxyoctadecanoyl-[acyl-carrier protein]. 3-Oxostearoyl-[acp] + NADPH + H+ <=> (3R)-3-Hydroxyoctadecanoyl-[acyl-carrier protein] + NADP+ (R07763, EC 1.1.1.100). Catalysed by 3-oxoacyl-[acyl-carrier protein] reductase: fabG, DM78_2078, DM78_2423, DM78_3287, DM78_3808.
(3R)-3-Hydroxyoctadecanoyl-[acyl-carrier protein] <=> (2E)-Octadecenoyl-[acp]. (3R)-3-Hydroxyoctadecanoyl-[acyl-carrier protein] <=> (2E)-Octadecenoyl-[acp] + H2O (R07764, EC 2.3.1.-, 4.2.1.-). Catalysed by 3-hydroxyacyl-[acyl-carrier-protein] dehydratase: fabZ.
(2E)-Octadecenoyl-[acp] <=> Octadecanoyl-[acyl-carrier protein]. (2E)-Octadecenoyl-[acp] + NADH + H+ <=> Octadecanoyl-[acyl-carrier protein] + NAD+ (R07765, EC 1.3.1.9). Catalysed by enoyl-[acyl-carrier protein] reductase I: fabI, DM78_3483.
Long-chain fatty acid => Long-chain acyl-CoA. ATP + Long-chain fatty acid + CoA <=> AMP + Diphosphate + Long-chain acyl-CoA (R00390, EC 6.2.1.3). Catalysed by long-chain-fatty-acid---CoA ligase: DM78_1323, DM78_230, DM78_3194.

Other genes on the map
acpP (DM78_1129): acyl carrier protein [K02078]
DM78_803: phosphopantetheine attachment site family protein [K02078]

Modules complete in this genome
beta-Oxidation, acyl-CoA synthesis (M00086)
Fatty acid biosynthesis, initiation (M00082)
Fatty acid biosynthesis, elongation (M00083)
